P2_D12 (Mvgnu/glyclact): Histidine metabolism
Organism: an organism or community that the file does not name
16 reactions and 15 genes.
The model file names no subsystems; reactions are grouped by the subsystem or pathway that their identifiers have in BiGG, VMH, KEGG or MetaCyc, so a group may be only a fragment of its pathway.

- ATP + Alpha-D-Ribose 5-phosphate ⇌ AMP + H+ + 5-Phospho-alpha-D-ribose 1-diphosphate in the cytosol. Phosphoribosylpyrophosphate synthetase (EC 2.7.6.1), encoded by JOLBCOOK_00463 or JOLBCOOK_02262. MetaNetX MNXR103215.
- ATP + 5-Phospho-alpha-D-ribose 1-diphosphate → Diphosphate + 1-(5-Phosphoribosyl)-ATP in the cytosol. ATP phosphoribosyltransferase (EC 2.4.2.17), encoded by JOLBCOOK_00148. Rhea 18473, 18474; KEGG R01071; MetaNetX MNXR96132.
- H2O + 1-(5-Phosphoribosyl)-ATP → H+ + Diphosphate + 1-(5-Phosphoribosyl)-AMP in the cytosol. Phosphoribosyl-ATP pyrophosphatase (EC 3.6.1.31), encoded by JOLBCOOK_00141. Rhea 22828, 22829; KEGG R04035; MetaNetX MNXR103155.
- H2O + 1-(5-Phosphoribosyl)-AMP → 1-(5-Phosphoribosyl)-5-[(5-phosphoribosylamino)methylideneamino]imidazole-4-carboxamide in the cytosol. Phosphoribosyl-AMP cyclohydrolase (EC 3.5.4.19), encoded by JOLBCOOK_00141. Rhea 20049, 20050; KEGG R04037; MetaNetX MNXR103154.
- 1-(5-Phosphoribosyl)-5-[(5-phosphoribosylamino)methylideneamino]imidazole-4-carboxamide ⇌ 5-[(5-phospho-1-deoxyribulos-1-ylamino)methylideneamino]-1-(5-phosphoribosyl)imidazole-4-carboxamide in the cytosol. 1-(5-phosphoribosyl)-5-[(5-phosphoribosylamino)methylideneamino)imidazole-4-carboxamide isomerase (EC 5.3.1.16), encoded by JOLBCOOK_00143. Rhea 15469, 15470; KEGG R04640; MetaNetX MNXR103169.
- L-Glutamine + 5-[(5-phospho-1-deoxyribulos-1-ylamino)methylideneamino]-1-(5-phosphoribosyl)imidazole-4-carboxamide → 5-Amino-1-(5-Phospho-D-ribosyl)imidazole-4-carboxamide + D-erythro-1-(Imidazol-4-yl)glycerol 3-phosphate + L-Glutamate + H+ in the cytosol. Imidazole-glycerol-3-phosphate synthase (EC 2.4.2.-, 4.1.3.-), encoded by JOLBCOOK_00142 or (JOLBCOOK_00142 and JOLBCOOK_00144). Rhea 24793, 24794; KEGG R04558; MetaNetX MNXR100811.
- D-erythro-1-(Imidazol-4-yl)glycerol 3-phosphate → H2O + 3-(Imidazol-4-yl)-2-oxopropyl phosphate in the cytosol. Imidazoleglycerol-phosphate dehydratase (EC 4.2.1.19), encoded by JOLBCOOK_00145. Rhea 11040, 11041; KEGG R03457; MetaNetX MNXR100813.
- L-Glutamate + 3-(Imidazol-4-yl)-2-oxopropyl phosphate → 2-Oxoglutarate + L-Histidinol phosphate in the cytosol. Histidinol-phosphate transaminase (EC 2.6.1.9), encoded by JOLBCOOK_00146. Rhea 23744, 23745; KEGG R03243; MetaNetX MNXR95852.
- H2O + L-Histidinol phosphate → L-Histidinol + Phosphate in the cytosol. Histidinol-phosphatase (EC 3.1.3.15), encoded by JOLBCOOK_00145. Rhea 14465, 14466; KEGG R03013; MetaNetX MNXR100642.
- H2O + L-Histidinol + 2 NAD+ → 3 H+ + L-Histidine + 2 NADH in the cytosol. Histidinol dehydrogenase (EC 1.1.1.23), encoded by JOLBCOOK_00147. Rhea 20641, 20642; KEGG R01158; MetaNetX MNXR100587.
- L-Histidine → Ammonium + Urocanate in the cytosol. Histidase r (EC 4.3.1.3), encoded by JOLBCOOK_00402. Rhea 21232, 21233; KEGG R01168; MetaNetX MNXR100639.
- H2O + Urocanate → 4-Imidazolone-5-propanoate in the cytosol. Urocanase (EC 4.2.1.49), encoded by JOLBCOOK_00403. Rhea 13101, 13102; KEGG R02914; MetaNetX MNXR105150.
- 4-Imidazolone-5-propanoate + H2O → N-Formimidoyl-L-glutamate in the cytosol. Imidazolonepropionase (EC 3.5.2.7), encoded by JOLBCOOK_00398. Rhea 23660, 23661; KEGG R02288; MetaNetX MNXR100896.
- N-Formimidoyl-L-glutamate + H2O → Formamide + L-Glutamate in the cytosol. Formimidoylglutamase (EC 3.5.3.8), no gene assigned. Rhea 22492, 22493; KEGG R02285; MetaNetX MNXR99593.
- N-Formimidoyl-L-glutamate + H2O + H+ → N-Formyl-L-glutamate + Ammonium in the cytosol. N formimino L glutamate inimohydrolase, encoded by JOLBCOOK_00400.
- N-Formyl-L-glutamate + H2O → Formate + L-Glutamate + H+ in the cytosol. N Formyl L glutamate amidohydrolase, encoded by JOLBCOOK_00397.